AGORA2 Bacillus atrophaeus ATCC 9372 2: Pyrimidine catabolism
Organism: Bacillus atrophaeus ATCC 9372 2
19 reactions and 21 genes.

reaction | equation | compartment | EC | gene rule | PMID
ATP:2-deoxy-5-hydroxymethylcytidine-5-diphosphate phosphotransferase | 2-Deoxy-5-hydroxymethylcytidine-5-diphosphate + ATP <=> 2-Deoxy-5-hydroxymethylcytidine-5-triphosphate + ADP | cytosol | - | ndk [WP_004429759.1] | -
dCTP aminohydrolase (dUMP-forming) | dCTP + 2 H2O => dUMP + Ammonium + Diphosphate | cytosol | - | WP_004429483.1 or BATR722_RS08990 | -
5-Nucleotidase (dUMP) | dUMP + H2O => Deoxyuridine + phosphate | cytosol | 3.1.3.5, 3.1.3.89 | BATR722_RS17685 or BATR722_RS11195 | -
NAD dependent dihydoorotic acid dehydrogenase | (S)-dihydroorotate + NAD+ => H+ + NADH + Orotate | cytosol | - | 723892.3.508_11.peg or 723892.3.509_10.peg | -
Dihydropyrimidinase (5, 6-Dihydrouracil) | 5,6-dihydrouracil + H2O => N-carbamoyl-beta-alaninate + H+ | cytosol | 3.5.2.2 | BATR722_RS06075 or BATR722_RS05890 or BATR722_RS09670 | -
DUTP Diphosphatase | dUTP + H2O => dUMP + H+ + Diphosphate | cytosol | 3.6.1.-, 3.6.1.23, 3.6.1.9 | BATR722_RS16905 or (BATR722_RS12665 or WP_013390637.1 or AAHT65_RS04095 [WP_003326596.1]) | -
5-Nucleotidase (UMP) | H2O + UMP => phosphate + Uridine | cytosol | 3.1.3.5 | BATR722_RS11195 or BATR722_RS17685 | -
Pyrimidine-Nucleoside Phosphorylase (Uracil) | phosphate + Uridine <=> alpha-D-Ribose 1-phosphate + uracil | cytosol | 2.4.2.2, 2.4.2.3 | BATR722_RS13885 or WP_003326239.1 | -
pyrimidine nucleoside phosphorylase cytosine | cytosine + alpha-D-Ribose 1-phosphate <=> Cytidine + phosphate | cytosol | 2.4.2.2 | BATR722_RS13885 or WP_003326239.1 | -
Cytidine Deaminase | Cytidine + H2O + H+ => Ammonium + Uridine | cytosol | 3.5.4.5 | (BATR722_RS08990 or WP_004429483.1) or BATR722_RS08515 | -
5-Nucleotidase (CMP) | CMP + H2O => Cytidine + phosphate | cytosol | 3.1.3.5, 3.1.3.91 | BATR722_RS17685 or BATR722_RS11195 | -
5-Nucleotidase (dTMP) | dTMP + H2O => phosphate + Thymidine | cytosol | 3.1.3.35, 3.1.3.5, 3.1.3.89 | BATR722_RS17685 or BATR722_RS11195 | -
5, 6-Dihydrouracil:NAD+ Oxidoreductase | 5,6-dihydrouracil + NAD+ => H+ + NADH + uracil | cytosol | 1.3.1.1 | WP_004429778.1 or BATR722_RS07265 | -
5, 6-Dihydrothymine:NAD+ Oxidoreductase | H+ + NADH + Thymine => 5,6-dihydrothymine + NAD+ | cytosol | 1.3.1.1 | WP_004429778.1 or BATR722_RS07265 | -
Dihydropyrimidinase (Dihydrothymine) | 5,6-dihydrothymine + H2O => 3-Ureidoisobutyrate + H+ | cytosol | 3.5.2.2 | BATR722_RS09670 or BATR722_RS06075 or BATR722_RS05890 | -
dCMP deaminase irreversible | dCMP + H2O + H+ => dUMP + Ammonium | cytosol | - | BATR722_RS09135 | -
Deoxycytidine Deaminase | Deoxycytidine + H2O + H+ => Deoxyuridine + Ammonium | cytosol | 3.5.4.5 | (WP_004429483.1 or BATR722_RS08990) or BATR722_RS08515 | -
5-Nucleotidase (dCMP) | dCMP + H2O => Deoxycytidine + phosphate | cytosol | 3.1.3.5, 3.1.3.89 | BATR722_RS17685 or BATR722_RS11195 | -
ATP:Deoxycitidine 5-Phosphotransferase | ATP + Deoxycytidine => ADP + dCMP + H+ | cytosol | 2.7.1.74 | dck [WP_003328099.1] | -

Genes: ndk, BATR722_RS08990, WP_004429483.1, BATR722_RS08515, BATR722_RS09135, 723892.3.508_11.peg, 723892.3.509_10.peg, BATR722_RS06075, BATR722_RS05890, BATR722_RS09670, BATR722_RS16905, BATR722_RS12665, WP_013390637.1, AAHT65_RS04095, BATR722_RS17685, BATR722_RS11195, BATR722_RS13885, WP_003326239.1, WP_004429778.1, BATR722_RS07265, dck